Path2Models BMID000000141251: Taurine and hypotaurine metabolism
Organism: Acetobacter pasteurianus IFO 3283-03
5 reactions and 12 genes.
The model assigns no subsystems; reactions are grouped by the KEGG pathway of their KEGG reaction, so a group may be only a fragment of its pathway. Arrows are two-way because the pipeline did not curate directions.

1. Taurine, 2-oxoglutarate:O2 oxidoreductase (sulfite-forming), EC 1.14.11.17
   CO(2) + ammonioacetaldehyde + succinate(2-) + HSO(3)(-) ⇌ 2-oxoglutarate + taurine + dioxygen  (intracellular)
   Genes: APA03_13710

2. L-glutamate:NAD+ oxidoreductase (deaminating), EC 1.4.1.2, 1.4.1.3, 1.4.1.4
   H2O + NAD(+) + L-glutamate ⇌ H(+) + NADH(2-) + NH4(+) + 2-oxoglutarate  (intracellular)
   Genes: APA03_19530 or APA03_19540 or APA03_19810 or APA03_19820 or APA03_20750 or APA03_21620

3. (5-L-glutamyl)-peptide:taurine 5-glutamyltransferase, EC 2.3.2.2
   taurine + (5-L-Glutamyl)-peptide ⇌ a peptide + 5-Glutamyl-taurine  (intracellular)
   Genes: APA03_00430 or APA03_02770 or APA03_12980

4. acetyl-CoA:phosphate acetyltransferase, EC 2.3.1.8
   CoA + acetyl phosphate(2-) ⇌ acetyl-CoA(4-) + phosphate  (intracellular)
   Genes: APA03_14710

5. ATP:acetate phosphotransferase, EC 2.7.2.1, 2.7.2.15
   acetyl phosphate(2-) + ADP ⇌ acetate + ATP  (intracellular)
   Genes: APA03_14700